# Microbial metabolism in diverse environments - Frankia casuarinae (part 2 of 2)
KEGG pathway fra01120
Organism: Frankia casuarinae (Prokaryotes > Bacteria > Actinomycetota > Frankia)
Derived from the reference map by orthology, which does not show that the pathway is active here.

Further reactions:
4-Aminobutanoate <=> Succinate semialdehyde. 4-Aminobutanoate + 2-Oxoglutarate <=> Succinate semialdehyde + L-Glutamate (R01648, EC 2.6.1.19). Catalysed by 4-aminobutyrate aminotransferase / (S)-3-amino-2-methylpropionate transaminase / 5-aminovalerate transaminase: Francci3_3824.
L-Glutamate <=> L-Glutamyl-tRNA(Glu). tRNA(Glu) + L-Glutamate + ATP <=> L-Glutamyl-tRNA(Glu) + Diphosphate + AMP (R05578, EC 6.1.1.17). Catalysed by glutamyl-tRNA synthetase: Francci3_3219.
L-Glutamyl-tRNA(Glu) <=> (S)-4-Amino-5-oxopentanoate. L-Glutamyl-tRNA(Glu) + NADPH + H+ <=> (S)-4-Amino-5-oxopentanoate + tRNA(Glu) + NADP+ (R04109, EC 1.2.1.70). Catalysed by glutamyl-tRNA reductase: Francci3_0485.
(S)-4-Amino-5-oxopentanoate <=> 5-Aminolevulinate. 5-Aminolevulinate <=> (S)-4-Amino-5-oxopentanoate (R02272, EC 5.4.3.8). Catalysed by glutamate-1-semialdehyde 2,1-aminomutase: Francci3_0507, Francci3_3778.
5-Aminolevulinate <=> Porphobilinogen. 2 5-Aminolevulinate <=> Porphobilinogen + 2 H2O (R00036, EC 4.2.1.24). Catalysed by porphobilinogen synthase: Francci3_0488.
Porphobilinogen <=> Hydroxymethylbilane. 4 Porphobilinogen + H2O <=> Hydroxymethylbilane + 4 Ammonia (R00084, EC 2.5.1.61). Catalysed by hydroxymethylbilane synthase: Francci3_0486.
Hydroxymethylbilane <=> Uroporphyrinogen III. Hydroxymethylbilane <=> Uroporphyrinogen III + H2O (R03165, EC 4.2.1.75). Catalysed by uroporphyrinogen-III synthase: Francci3_0793; uroporphyrinogen III methyltransferase / synthase: Francci3_0487, Francci3_0528.
Uroporphyrinogen III <=> Precorrin 2. 2 S-Adenosyl-L-methionine + Uroporphyrinogen III <=> 2 S-Adenosyl-L-homocysteine + Precorrin 2 (R03194, EC 2.1.1.107). Catalysed by uroporphyrin-III C-methyltransferase: Francci3_0796; uroporphyrinogen III methyltransferase / synthase: Francci3_0487, Francci3_0528.
3-Phospho-D-glycerate <=> 3-Phosphonooxypyruvate. 3-Phospho-D-glycerate + NAD+ <=> 3-Phosphonooxypyruvate + NADH + H+ (R01513, EC 1.1.1.95). Catalysed by D-3-phosphoglycerate dehydrogenase / 2-oxoglutarate reductase: Francci3_3637.
D-Fructose 6-phosphate <=> D-Erythrose 4-phosphate. D-Fructose 6-phosphate + Orthophosphate <=> Acetyl phosphate + D-Erythrose 4-phosphate + H2O (R00761, EC 4.1.2.22). Catalysed by xylulose-5-phosphate/fructose-6-phosphate phosphoketolase: Francci3_3546.
D-Fructose 6-phosphate <=> D-Fructose 1,6-bisphosphate. Diphosphate + D-Fructose 6-phosphate <=> Orthophosphate + D-Fructose 1,6-bisphosphate (R00764, EC 2.7.1.90). Catalysed by ATP-dependent phosphofructokinase / diphosphate-dependent phosphofructokinase: Francci3_3085.
D-Ribose 5-phosphate <=> 5-Phospho-alpha-D-ribose 1-diphosphate. ATP + D-Ribose 5-phosphate <=> AMP + 5-Phospho-alpha-D-ribose 1-diphosphate (R01049, EC 2.7.6.1). Catalysed by ribose-phosphate pyrophosphokinase: Francci3_2600, Francci3_3962.
L-Lysine <=> N6-Hydroxy-L-lysine. L-Lysine + Oxygen + NADPH + H+ <=> N6-Hydroxy-L-lysine + NADP+ + H2O (R00448, EC 1.14.13.59). Catalysed by lysine N6-hydroxylase: Francci3_3275.
L-Serine <=> O-Acetyl-L-serine. L-Serine + Acetyl-CoA <=> O-Acetyl-L-serine + CoA (R00586, EC 2.3.1.30). Catalysed by serine O-acetyltransferase: Francci3_2426, Francci3_3842, Francci3_3942.
Hydrogen sulfide + O-Acetyl-L-serine <=> Acetate + L-Cysteine. O-Acetyl-L-serine + Hydrogen sulfide <=> L-Cysteine + Acetate (R00897, EC 2.5.1.47). Catalysed by cysteine synthase: Francci3_2427, Francci3_3460.
L-Serine <=> 5,10-Methylenetetrahydromethanopterin. L-Serine + 5,6,7,8-Tetrahydromethanopterin <=> 5,10-Methylenetetrahydromethanopterin + Glycine + H2O (R09099, EC 2.1.2.1). Catalysed by glycine hydroxymethyltransferase: Francci3_0624, Francci3_3717.
2-Phospho-D-glycerate <=> 3-Phospho-D-glycerate (R01518, EC 5.4.2.11). Catalysed by 2,3-bisphosphoglycerate-dependent phosphoglycerate mutase: Francci3_0468; 2,3-bisphosphoglycerate-dependent phosphoglycerate mutase: Francci3_2350.
alpha-D-Glucose 6-phosphate <=> beta-D-Fructose 6-phosphate (R02740, EC 5.3.1.9). Catalysed by glucose-6-phosphate isomerase: Francci3_0045; glucose/mannose-6-phosphate isomerase: Francci3_0753.
Maleylpyruvate <=> 3-Fumarylpyruvate (R03868, EC 5.2.1.4). Catalysed by maleylpyruvate isomerase: Francci3_4508.
4-Hydroxybenzoate <=> Phenol. 4-Hydroxybenzoate <=> Phenol + CO2 (R01238, EC 4.1.1.61). Catalysed by flavin prenyltransferase: Francci3_0517.
2,3-Dihydroxytoluene <=> 2-Hydroxy-6-keto-2,4-heptadienoate. 2,3-Dihydroxytoluene + Oxygen <=> 2-Hydroxy-6-keto-2,4-heptadienoate (R04089, EC 1.13.11.2). Catalysed by catechol 2,3-dioxygenase: Francci3_0805.
Toluene <=> 3-Cresol. Toluene + Oxygen + NADPH + H+ <=> 3-Cresol + NADP+ + H2O (R03562, EC 1.14.13.-). Catalysed by toluene monooxygenase system protein A: Francci3_0211; toluene monooxygenase system protein B: Francci3_0212; toluene monooxygenase system ferredoxin subunit: Francci3_0213; toluene monooxygenase system protein D: Francci3_0214; toluene monooxygenase system protein E: Francci3_0215.
Toluene <=> 4-Cresol. Toluene + NADH + H+ + Oxygen <=> 4-Cresol + NAD+ + H2O (R05666, EC 1.14.13.236). Catalysed by toluene monooxygenase system protein A: Francci3_0211; toluene monooxygenase system protein B: Francci3_0212; toluene monooxygenase system ferredoxin subunit: Francci3_0213; toluene monooxygenase system protein D: Francci3_0214; toluene monooxygenase system protein E: Francci3_0215.
L-Aspartate 4-semialdehyde <=> (2S,4S)-4-Hydroxy-2,3,4,5-tetrahydrodipicolinate. L-Aspartate 4-semialdehyde + Pyruvate <=> (2S,4S)-4-Hydroxy-2,3,4,5-tetrahydrodipicolinate + H2O (R10147, EC 4.3.3.7). Catalysed by 4-hydroxy-tetrahydrodipicolinate synthase: Francci3_3544.
L-2,4-Diaminobutanoate <=> 1,3-Diaminopropane. L-2,4-Diaminobutanoate <=> 1,3-Diaminopropane + CO2 (R07650, EC 4.1.1.86). Catalysed by L-2,4-diaminobutyrate decarboxylase: Francci3_2711, Francci3_4055.
3-Oxopimeloyl-CoA <=> Glutaryl-CoA. 3-Oxopimeloyl-CoA + CoA <=> Glutaryl-CoA + Acetyl-CoA (R05586, EC 2.3.1.16). Catalysed by acetyl-CoA acyltransferase: Francci3_1330, Francci3_2997.
Urate <=> 5-Hydroxyisourate. Urate + Oxygen + H2O <=> 5-Hydroxyisourate + Hydrogen peroxide (R02106, EC 1.7.3.3). Catalysed by urate oxidase: Francci3_1910.
5-Hydroxyisourate <=> 5-Hydroxy-2-oxo-4-ureido-2,5-dihydro-1H-imidazole-5-carboxylate. 5-Hydroxyisourate + H2O <=> 5-Hydroxy-2-oxo-4-ureido-2,5-dihydro-1H-imidazole-5-carboxylate (R06601, EC 3.5.2.17). Catalysed by 5-hydroxyisourate hydrolase: Francci3_0842.
(S)-Allantoin <=> Allantoate. (S)-Allantoin + H2O <=> Allantoate (R02425, EC 3.5.2.5). Catalysed by allantoinase: Francci3_0839.
Allantoate <=> (S)-Ureidoglycolate + Urea. Allantoate + H2O <=> (S)-Ureidoglycolate + Urea (R02422, EC 3.5.3.4). Catalysed by allantoicase: Francci3_0840.
Urea <=> HCO3- + Ammonia. Urea + 2 H2O <=> HCO3- + 2 Ammonia (R13420, EC 3.5.1.5). Catalysed by urease subunit alpha: Francci3_0832; urease subunit beta: Francci3_0833; urease subunit gamma: Francci3_0834.
Ammonia <=> L-Glutamine. ATP + L-Glutamate + Ammonia <=> ADP + Orthophosphate + L-Glutamine (R00253, EC 6.3.1.2). Catalysed by glutamine synthetase: Francci3_0315, Francci3_3142, Francci3_3143, Francci3_3145, Francci3_4059.
1,3,7-Trimethyluric acid <=> 3,6,8-Trimethylallantoin. 1,3,7-Trimethyluric acid + Oxygen + 2 H2O <=> 3,6,8-Trimethylallantoin + CO2 + Hydrogen peroxide (R07981, EC 1.7.3.3). Catalysed by urate oxidase: Francci3_1910.
Acrylic acid <=> Acrylamide. Acrylic acid + Ammonia <=> Acrylamide + H2O (R05551, EC 3.5.1.4). Catalysed by amidase: Francci3_0175, Francci3_2403.
3'-Phosphoadenylyl sulfate <=> Adenylyl sulfate. 3'-Phosphoadenylyl sulfate + H2O <=> Adenylyl sulfate + Orthophosphate (R00508, EC 3.1.3.7). Catalysed by 3'(2'), 5'-bisphosphate nucleotidase: Francci3_1340; bifunctional oligoribonuclease and PAP phosphatase NrnA: Francci3_3559.
O-Succinyl-L-homoserine + Hydrogen sulfide <=> L-Homocysteine + Succinate (R01288, EC 2.5.1.48, 2.5.1.-). Catalysed by cystathionine gamma-synthase: Francci3_0374; O-succinylhomoserine sulfhydrylase: Francci3_1998.
Hydrogen sulfide <=> Sulfite. Sulfite + 3 NADH + 3 H+ <=> Hydrogen sulfide + 3 NAD+ + 3 H2O (R10146). Catalysed by anaerobic sulfite reductase subunit B: Francci3_4498.
Nitrogen <=> Ammonia. 16 ATP + Nitrogen + 8 Reduced ferredoxin + 8 H+ + 16 H2O <=> 16 Orthophosphate + 16 ADP + 8 Oxidized ferredoxin + 2 Ammonia + Hydrogen (R05185, EC 1.18.6.1). Catalysed by nitrogenase molybdenum-iron protein alpha chain: Francci3_4487; nitrogenase iron protein NifH: Francci3_4488; nitrogenase molybdenum-iron protein beta chain: Francci3_4486.
Thiosulfate <=> Sulfite. Thiosulfate + Cyanide ion <=> Sulfite + Thiocyanate (R01931, EC 2.8.1.1). Catalysed by thiosulfate/3-mercaptopyruvate sulfurtransferase: Francci3_0449, Francci3_2415.
D-Glucose 1-phosphate <=> UDP-glucose. UTP + D-Glucose 1-phosphate <=> Diphosphate + UDP-glucose (R00289, EC 2.7.7.9). Catalysed by UTP--glucose-1-phosphate uridylyltransferase: Francci3_4040.
UDP-glucose <=> UDP-glucuronate. UDP-glucose + H2O + 2 NAD+ <=> UDP-glucuronate + 2 NADH + 2 H+ (R00286, EC 1.1.1.22). Catalysed by UDPglucose 6-dehydrogenase: Francci3_0709, Francci3_3549.
Ethanol <=> Acetaldehyde. Ethanol + NAD+ <=> Acetaldehyde + NADH + H+ (R00754, EC 1.1.1.1). Catalysed by alcohol dehydrogenase, propanol-preferring: Francci3_0264, Francci3_2945.
D-Fructose 1-phosphate <=> Glycerone phosphate. D-Fructose 1-phosphate <=> Glycerone phosphate + D-Glyceraldehyde (R02568, EC 4.1.2.13). Catalysed by fructose-bisphosphate aldolase, class II: Francci3_4364.
beta-D-Glucose <=> beta-D-Glucose 6-phosphate. ATP + beta-D-Glucose <=> ADP + beta-D-Glucose 6-phosphate (R01600, EC 2.7.1.2). Catalysed by glucokinase: Francci3_3092, Francci3_3653.
beta-D-Glucose <=> beta-D-Glucose 6-phosphate. Polyphosphate + beta-D-Glucose <=> Polyphosphate + beta-D-Glucose 6-phosphate (R02187, EC 2.7.1.63). Catalysed by polyphosphate glucokinase: Francci3_3492.
alpha-D-Glucose <=> alpha-D-Glucose 6-phosphate. ATP + alpha-D-Glucose <=> ADP + alpha-D-Glucose 6-phosphate (R01786, EC 2.7.1.2). Catalysed by glucokinase: Francci3_3092, Francci3_3653.
alpha-D-Glucose <=> alpha-D-Glucose 6-phosphate. Polyphosphate + alpha-D-Glucose <=> Polyphosphate + alpha-D-Glucose 6-phosphate (R02189, EC 2.7.1.63). Catalysed by polyphosphate glucokinase: Francci3_3492.
D-Glucose 1-phosphate <=> alpha-D-Glucose 6-phosphate (R00959, EC 5.4.2.2). Catalysed by phosphoglucomutase: Francci3_1231.
Butanoyl-CoA <=> Crotonoyl-CoA. Butanoyl-CoA + NADP+ <=> Crotonoyl-CoA + NADPH + H+ (R09738, EC 1.3.1.86). Catalysed by crotonyl-CoA reductase: Francci3_0999, Francci3_3690.
myo-Inositol <=> 2,4,6/3,5-Pentahydroxycyclohexanone. myo-Inositol + NAD+ <=> 2,4,6/3,5-Pentahydroxycyclohexanone + NADH + H+ (R01183, EC 1.1.1.18). Catalysed by myo-inositol 2-dehydrogenase / D-chiro-inositol 1-dehydrogenase: Francci3_3374.
Benzoyl phosphate <=> Benzoate. Benzoyl phosphate + H2O <=> Benzoate + Orthophosphate (R01421, EC 3.6.1.7). Catalysed by acylphosphatase: Francci3_3598.
Cholesterol <=> Cholest-4-en-3-one. Cholesterol + Oxygen <=> Cholest-4-en-3-one + Hydrogen peroxide (R01459, EC 1.1.3.6). Catalysed by cholesterol oxidase: Francci3_4446.
Pyridoxamine <=> Pyridoxal. Pyridoxamine + H2O + Oxygen <=> Pyridoxal + Ammonia + Hydrogen peroxide (R01710, EC 1.4.3.5). Catalysed by pyridoxamine 5'-phosphate oxidase: Francci3_0079.
Pyridoxine <=> Pyridoxal. Pyridoxine + Oxygen <=> Pyridoxal + Hydrogen peroxide (R01711, EC 1.4.3.5). Catalysed by pyridoxamine 5'-phosphate oxidase: Francci3_0079.
L-Homoserine <=> O-Phospho-L-homoserine. ATP + L-Homoserine <=> ADP + O-Phospho-L-homoserine (R01771, EC 2.7.1.39). Catalysed by homoserine kinase: Francci3_3723.
O-Phospho-L-homoserine <=> L-Threonine. O-Phospho-L-homoserine + H2O <=> L-Threonine + Orthophosphate (R01466, EC 4.2.3.1). Catalysed by threonine synthase: Francci3_3724, Francci3_4397.
L-Threonine <=> Glycine. L-Threonine <=> Glycine + Acetaldehyde (R00751, EC 4.1.2.48). Catalysed by threonine aldolase: Francci3_0183.
L-Homoserine <=> L-Aspartate 4-semialdehyde. L-Homoserine + NAD+ <=> L-Aspartate 4-semialdehyde + NADH + H+ (R01773, EC 1.1.1.3). Catalysed by homoserine dehydrogenase: Francci3_3725.
L-Homoserine <=> L-Aspartate 4-semialdehyde. L-Homoserine + NADP+ <=> L-Aspartate 4-semialdehyde + NADPH + H+ (R01775, EC 1.1.1.3). Catalysed by homoserine dehydrogenase: Francci3_3725.
L-Homoserine <=> O-Succinyl-L-homoserine. Succinyl-CoA + L-Homoserine <=> CoA + O-Succinyl-L-homoserine (R01777, EC 2.3.1.46). Catalysed by homoserine O-acetyltransferase/O-succinyltransferase: Francci3_2831; homoserine O-succinyltransferase/O-acetyltransferase: Francci3_2001.
(4R,7R)-4-Isopropenyl-7-methyl-2-oxo-oxepanone <=> (3R)-6-Hydroxy-3-isopropenyl-heptanoate. (4R,7R)-4-Isopropenyl-7-methyl-2-oxo-oxepanone + H2O <=> (3R)-6-Hydroxy-3-isopropenyl-heptanoate (R06390, EC 3.1.1.83). Catalysed by epsilon-lactone hydrolase: Francci3_2567.
epsilon-Caprolactone <=> 6-Hydroxyhexanoic acid. epsilon-Caprolactone + H2O <=> 6-Hydroxyhexanoic acid (R03751, EC 3.1.1.83). Catalysed by epsilon-lactone hydrolase: Francci3_2567.
4-Hydroxyphenylacetate <=> 3,4-Dihydroxyphenylacetate. 4-Hydroxyphenylacetate + Oxygen + NADH + H+ <=> 3,4-Dihydroxyphenylacetate + NAD+ + H2O (R02698, EC 1.14.14.9). Catalysed by 4-hydroxyphenylacetate 3-monooxygenase: Francci3_2770.
N-Succinyl-LL-2,6-diaminoheptanedioate <=> LL-2,6-Diaminoheptanedioate. N-Succinyl-LL-2,6-diaminoheptanedioate + H2O <=> Succinate + LL-2,6-Diaminoheptanedioate (R02734, EC 3.5.1.18). Catalysed by succinyl-diaminopimelate desuccinylase: Francci3_3855.
LL-2,6-Diaminoheptanedioate <=> meso-2,6-Diaminoheptanedioate (R02735, EC 5.1.1.7). Catalysed by diaminopimelate epimerase: Francci3_3514.
meso-2,6-Diaminoheptanedioate <=> L-Lysine. meso-2,6-Diaminoheptanedioate <=> L-Lysine + CO2 (R00451, EC 4.1.1.20). Catalysed by diaminopimelate decarboxylase: Francci3_3726.
2-Carboxy-2,5-dihydro-5-oxofuran-2-acetate <=> 3-Carboxy-cis,cis-muconate (R03307, EC 5.5.1.2). Catalysed by 3-carboxy-cis,cis-muconate cycloisomerase: Francci3_0150.
D-Allose 6-phosphate <=> D-Allulose 6-phosphate (R09030, EC 5.3.1.6). Catalysed by ribose 5-phosphate isomerase B: Francci3_1162.
7-Methyl-3-oxo-6-octenoyl-CoA <=> 5-Methylhex-4-enoyl-CoA + Acetyl-CoA. 7-Methyl-3-oxo-6-octenoyl-CoA + CoA <=> 5-Methylhex-4-enoyl-CoA + Acetyl-CoA (R08091, EC 2.3.1.16). Catalysed by acetyl-CoA acyltransferase: Francci3_1330, Francci3_2997.
5-Methyl-3-oxo-4-hexenoyl-CoA <=> 3-Methylcrotonyl-CoA. 5-Methyl-3-oxo-4-hexenoyl-CoA + CoA <=> 3-Methylcrotonyl-CoA + Acetyl-CoA (R08095, EC 2.3.1.16). Catalysed by acetyl-CoA acyltransferase: Francci3_1330, Francci3_2997.
O-Phospho-L-serine <=> 3-Phosphonooxypyruvate. O-Phospho-L-serine + 2-Oxoglutarate <=> 3-Phosphonooxypyruvate + L-Glutamate (R04173, EC 2.6.1.52). Catalysed by phosphoserine aminotransferase: Francci3_0082.
2,3,4,5-Tetrahydrodipicolinate <=> (2S,4S)-4-Hydroxy-2,3,4,5-tetrahydrodipicolinate. 2,3,4,5-Tetrahydrodipicolinate + NAD+ + H2O <=> (2S,4S)-4-Hydroxy-2,3,4,5-tetrahydrodipicolinate + NADH + H+ (R04198, EC 1.17.1.8). Catalysed by 4-hydroxy-tetrahydrodipicolinate reductase: Francci3_3553.
2,3,4,5-Tetrahydrodipicolinate <=> (2S,4S)-4-Hydroxy-2,3,4,5-tetrahydrodipicolinate. 2,3,4,5-Tetrahydrodipicolinate + NADP+ + H2O <=> (2S,4S)-4-Hydroxy-2,3,4,5-tetrahydrodipicolinate + NADPH + H+ (R04199, EC 1.17.1.8). Catalysed by 4-hydroxy-tetrahydrodipicolinate reductase: Francci3_3553.
Protoanemonin <=> cis-Acetylacrylate. Protoanemonin + H2O <=> cis-Acetylacrylate (R05510, EC 3.1.1.45). Catalysed by carboxymethylenebutenolidase: Francci3_0536, Francci3_2614.
2,3,4,5-Tetrahydrodipicolinate <=> N-Succinyl-2-L-amino-6-oxoheptanedioate. Succinyl-CoA + 2,3,4,5-Tetrahydrodipicolinate + H2O <=> CoA + N-Succinyl-2-L-amino-6-oxoheptanedioate (R04365, EC 2.3.1.117). Catalysed by 2,3,4,5-tetrahydropyridine-2,6-dicarboxylate N-succinyltransferase: Francci3_3856.
N-Succinyl-LL-2,6-diaminoheptanedioate <=> N-Succinyl-2-L-amino-6-oxoheptanedioate. N-Succinyl-LL-2,6-diaminoheptanedioate + 2-Oxoglutarate <=> N-Succinyl-2-L-amino-6-oxoheptanedioate + L-Glutamate (R04475, EC 2.6.1.17). Catalysed by acetylornithine/N-succinyldiaminopimelate aminotransferase: Francci3_3172.
cis-4-Carboxymethylenebut-2-en-4-olide <=> 2-Maleylacetate. cis-4-Carboxymethylenebut-2-en-4-olide + H2O <=> 2-Maleylacetate (R03893, EC 3.1.1.45). Catalysed by carboxymethylenebutenolidase: Francci3_0536, Francci3_2614.
3-Sulfocatechol <=> 2-Hydroxymuconate. 3-Sulfocatechol + Oxygen + H2O <=> 2-Hydroxymuconate + Sulfite (R07795, EC 1.13.11.2). Catalysed by catechol 2,3-dioxygenase: Francci3_0805.
trans-3-Chloro-2-propene-1-ol <=> trans-3-Chloroallyl aldehyde. trans-3-Chloro-2-propene-1-ol + NAD+ <=> trans-3-Chloroallyl aldehyde + NADH + H+ (R05233, EC 1.1.1.1). Catalysed by alcohol dehydrogenase, propanol-preferring: Francci3_0264, Francci3_2945.
cis-3-Chloro-2-propene-1-ol <=> cis-3-Chloroallyl aldehyde. cis-3-Chloro-2-propene-1-ol + NAD+ <=> cis-3-Chloroallyl aldehyde + NADH + H+ (R05234, EC 1.1.1.1). Catalysed by alcohol dehydrogenase, propanol-preferring: Francci3_0264, Francci3_2945.
3-Vinylcatechol <=> 2-Hydroxy-6-oxoocta-2,4,7-trienoate. 3-Vinylcatechol + Oxygen <=> 2-Hydroxy-6-oxoocta-2,4,7-trienoate (R05404, EC 1.13.11.2). Catalysed by catechol 2,3-dioxygenase: Francci3_0805.
Benzoylacetyl-CoA <=> Benzoyl-CoA. Benzoylacetyl-CoA + CoA <=> Benzoyl-CoA + Acetyl-CoA (R05506, EC 2.3.1.16). Catalysed by acetyl-CoA acyltransferase: Francci3_1330, Francci3_2997.
Phenylpropanoate <=> cis-3-(Carboxy-ethyl)-3,5-cyclo-hexadiene-1,2-diol. Phenylpropanoate + Oxygen + NADH + H+ <=> cis-3-(Carboxy-ethyl)-3,5-cyclo-hexadiene-1,2-diol + NAD+ (R06782, EC 1.14.12.19). Catalysed by 3-phenylpropionate/trans-cinnamate dioxygenase ferredoxin reductase component: Francci3_3074; 3-phenylpropionate/trans-cinnamate dioxygenase ferredoxin component: Francci3_1662.
4-Chlorocatechol <=> 5-Chloro-2-hydroxymuconic semialdehyde. 4-Chlorocatechol + Oxygen <=> 5-Chloro-2-hydroxymuconic semialdehyde (R05406, EC 1.13.11.2). Catalysed by catechol 2,3-dioxygenase: Francci3_0805.
cis-2-Chloro-4-carboxymethylenebut-2-en-1,4-olide <=> 2-Chloromaleylacetate. cis-2-Chloro-4-carboxymethylenebut-2-en-1,4-olide + H2O <=> 2-Chloromaleylacetate (R05511, EC 3.1.1.45). Catalysed by carboxymethylenebutenolidase: Francci3_0536, Francci3_2614.
trans-4-Carboxymethylenebut-2-en-4-olide <=> 2-Maleylacetate. trans-4-Carboxymethylenebut-2-en-4-olide + H2O <=> 2-Maleylacetate (R06838, EC 3.1.1.45). Catalysed by carboxymethylenebutenolidase: Francci3_0536, Francci3_2614.
(4S,7R)-4-Isopropenyl-7-methyl-2-oxo-oxepanone <=> (3S)-6-Hydroxy-3-isopropenyl-heptanoate. (4S,7R)-4-Isopropenyl-7-methyl-2-oxo-oxepanone + H2O <=> (3S)-6-Hydroxy-3-isopropenyl-heptanoate (R06392, EC 3.1.1.83). Catalysed by epsilon-lactone hydrolase: Francci3_2567.
2,5-Dichloro-carboxymethylenebut-2-en-4-olide <=> 2,5-Dichloro-4-oxohex-2-enedioate. 2,5-Dichloro-carboxymethylenebut-2-en-4-olide + H2O <=> 2,5-Dichloro-4-oxohex-2-enedioate (R06835, EC 3.1.1.45). Catalysed by carboxymethylenebutenolidase: Francci3_0536, Francci3_2614.
4-Hydroxyphenacyl alcohol <=> 4-Hydroxybenzoate. 4-Hydroxyphenacyl alcohol + Oxygen <=> 4-Hydroxybenzoate + Formate (R01305, EC 1.13.11.41). Catalysed by 2,4'-dihydroxyacetophenone dioxygenase: Francci3_2801.
1-Hydroxymethylnaphthalene <=> 1-Naphthaldehyde. 1-Hydroxymethylnaphthalene + NAD+ <=> 1-Naphthaldehyde + NADH + H+ (R06917, EC 1.1.1.1). Catalysed by alcohol dehydrogenase, propanol-preferring: Francci3_0264, Francci3_2945.
(2-Naphthyl)methanol <=> 2-Naphthaldehyde. (2-Naphthyl)methanol + NAD+ <=> 2-Naphthaldehyde + NADH + H+ (R06927, EC 1.1.1.1). Catalysed by alcohol dehydrogenase, propanol-preferring: Francci3_0264, Francci3_2945.
2-Phenylacetamide <=> Phenylacetic acid. 2-Phenylacetamide + H2O <=> Phenylacetic acid + Ammonia (R02540, EC 3.5.1.4). Catalysed by amidase: Francci3_0175, Francci3_2403.
Benzamide <=> Benzoate. Benzamide + H2O <=> Benzoate + Ammonia (R05590, EC 3.5.1.4). Catalysed by amidase: Francci3_0175, Francci3_2403.
2,4-Diamino-6-nitrotoluene <=> 2,4-Diamino-6-hydroxylaminotoluene (R08034, EC 1.12.99.6, 1.2.7.1). Catalysed by pyruvate ferredoxin oxidoreductase gamma subunit: Francci3_3248; hydrogenase large subunit: Francci3_1942; hydrogenase small subunit: Francci3_1941; uptake hydrogenase small subunit: Francci3_1077; uptake hydrogenase large subunit: Francci3_1076.
5-Fluoromuconolactone <=> 2-Maleylacetate. 5-Fluoromuconolactone + H2O <=> 2-Maleylacetate + Hydrofluoric acid (R08120, EC 3.1.1.45). Catalysed by carboxymethylenebutenolidase: Francci3_0536, Francci3_2614.
4-Fluoromuconolactone <=> 2-Maleylacetate. 4-Fluoromuconolactone + H2O <=> 2-Maleylacetate + Hydrofluoric acid (R08121, EC 3.1.1.45). Catalysed by carboxymethylenebutenolidase: Francci3_0536, Francci3_2614.
2,3,5-Trichlorodienelactone <=> 2,3,5-Trichloromaleylacetate. 2,3,5-Trichlorodienelactone + H2O <=> 2,3,5-Trichloromaleylacetate (R09136, EC 3.1.1.45). Catalysed by carboxymethylenebutenolidase: Francci3_0536, Francci3_2614.
3-Chloro-2-methyldienelactone <=> 3-Chloro-2-methylmaleylacetate. 3-Chloro-2-methyldienelactone + H2O <=> 3-Chloro-2-methylmaleylacetate (R09220, EC 3.1.1.45). Catalysed by carboxymethylenebutenolidase: Francci3_0536, Francci3_2614.
2-Chloro-5-methyl-cis-dienelactone <=> 2-Chloro-5-methylmaleylacetate. 2-Chloro-5-methyl-cis-dienelactone + H2O <=> 2-Chloro-5-methylmaleylacetate (R09222, EC 3.1.1.45). Catalysed by carboxymethylenebutenolidase: Francci3_0536, Francci3_2614.
Methanesulfonic acid <=> Sulfite. Methanesulfonic acid + NADH + H+ + Oxygen <=> Formaldehyde + NAD+ + Sulfite + H2O (R09513, EC 1.14.13.111). Catalysed by toluene monooxygenase system ferredoxin subunit: Francci3_0213.
1D-chiro-Inositol <=> 1-Keto-D-chiro-inositol. 1D-chiro-Inositol + NAD+ <=> 1-Keto-D-chiro-inositol + NADH + H+ (R09951, EC 1.1.1.369). Catalysed by myo-inositol 2-dehydrogenase / D-chiro-inositol 1-dehydrogenase: Francci3_3374.
Methanesulfonic acid <=> Sulfite. Methanesulfonic acid + Reduced FMN + Oxygen <=> FMN + Sulfite + H2O + Formaldehyde (R10206, EC 1.14.14.34, 1.14.14.5). Catalysed by FMN reductase: Francci3_3454.
3,24-Dioxocholest-4-en-26-oyl-CoA <=> 3-Oxochol-4-en-24-oyl-CoA. 3,24-Dioxocholest-4-en-26-oyl-CoA + CoA <=> 3-Oxochol-4-en-24-oyl-CoA + Propanoyl-CoA (R13467, EC 2.3.1.16). Catalysed by acetyl-CoA acyltransferase: Francci3_1330, Francci3_2997.
3,22-Dioxochol-4-en-24-oyl-CoA <=> 3-Oxopregnene-20-carboxyl-CoA. 3,22-Dioxochol-4-en-24-oyl-CoA + CoA <=> 3-Oxopregnene-20-carboxyl-CoA + Acetyl-CoA (R13471, EC 2.3.1.16). Catalysed by acetyl-CoA acyltransferase: Francci3_1330, Francci3_2997.
3-[(3aS,4S,5R,7aS)-5-Hydroxy-7a-methyl-1-oxooctahydro-1H-inden-4-yl]-3-oxopropanoyl-CoA <=> (3aS,4S,5R,7aS)-5-Hydroxy-7a-methyl-1-oxooctahydro-1H-indene-4-carboxyl-CoA + Acetyl-CoA. 3-[(3aS,4S,5R,7aS)-5-Hydroxy-7a-methyl-1-oxooctahydro-1H-inden-4-yl]-3-oxopropanoyl-CoA + CoA <=> (3aS,4S,5R,7aS)-5-Hydroxy-7a-methyl-1-oxooctahydro-1H-indene-4-carboxyl-CoA + Acetyl-CoA (R13479, EC 2.3.1.16). Catalysed by acetyl-CoA acyltransferase: Francci3_1330, Francci3_2997.
9-Carboxy-6-methyl-3,7-dioxononanoyl-CoA <=> 7-Carboxy-4-methyl-5-oxoheptanoyl-CoA. 9-Carboxy-6-methyl-3,7-dioxononanoyl-CoA + CoA <=> 7-Carboxy-4-methyl-5-oxoheptanoyl-CoA + Acetyl-CoA (R13483, EC 2.3.1.16). Catalysed by acetyl-CoA acyltransferase: Francci3_1330, Francci3_2997.

Other genes on the map:
Francci3_2655: 2,3-dimethylmalate lyase [K03417; EC 4.1.3.30]

Modules complete in this genome:
Pentose phosphate pathway (Pentose phosphate cycle) (M00004)
Pentose phosphate pathway, oxidative phase, glucose-6P => ribulose-5P (M00006)
Pentose phosphate pathway, non-oxidative phase, fructose-6P => ribose-5P (M00007)
Nitrogen fixation, nitrogen => ammonia (M00175)

Related pathways:
Glycolysis / Gluconeogenesis; Citrate cycle (TCA cycle); Pentose phosphate pathway; Fructose and mannose metabolism; Purine metabolism; Glycine, serine and threonine metabolism; Lysine biosynthesis; Lysine degradation; Tyrosine metabolism; Phenylalanine metabolism; Chlorocyclohexane and chlorobenzene degradation; Benzoate degradation; Fluorobenzoate degradation; Phosphonate and phosphinate metabolism; Inositol phosphate metabolism; Pyruvate metabolism; Xylene degradation; Toluene degradation; Chloroalkane and chloroalkene degradation; Naphthalene degradation; Aminobenzoate degradation; Glyoxylate and dicarboxylate metabolism; Nitrotoluene degradation; Styrene degradation; Methane metabolism; Carbon fixation by Calvin cycle; Other carbon fixation pathways; Vitamin B6 metabolism; Nicotinate and nicotinamide metabolism; Limonene degradation; Pinene, camphor and geraniol degradation; Nitrogen metabolism; Sulfur metabolism; Caprolactam degradation
